565042.3 (emmamglass/ProbioticsAndWomensHealth): Lysine biosynthesis
Organism: Bifidobacterium longum subsp. longum JCM 1217
11 reactions and 15 genes.
The model file names no subsystems; reactions are grouped by the subsystem or pathway that their identifiers have in BiGG, VMH, KEGG or MetaCyc, so a group may be only a fragment of its pathway.
The model names genes by KEGG entries, such as pchi:PC41400_22700. These are probably homologs, not this organism's own genes.

1. Acetyl-L,L-diaminopimelate aminotransferase (rxn03086_c), EC 2.6.1.-
   2-Oxoglutarate + N-acetyl-LL-2,6-diaminopimelate <=> L-Glutamate + L-2-Acetamido-6-oxopimelate  (cytosol)
   Genes: pchi:PC41400_22700

2. N-Succinyl-L-2,6-Diaminoheptanedioate:2-Oxoglutarate Amino-Transferase (rxn03087_c), EC 2.6.1.17
   2-Oxoglutarate + N-Succinyl-L-2,6-diaminopimelate <=> N-Succinyl-L-2-amino-6-oxopimelate + L-Glutamate  (cytosol)
   Genes: blm:BLLJ_0563

3. 2-Aminoadipic Aminotransferase (rxn17384_c), EC 2.6.1.39
   L-2-Aminoadipate + 2-Oxoglutarate <=> 2-Oxoadipate + L-Glutamate  (cytosol)
   Genes: dgi:Desgi_0526 or kbs:EPA93_25850

4. Succinyl-Coa:2,3,4,5-Tetrahydropyridine-2,6-Dicarboxylate N-Succinyltransferase (rxn03031_c), EC 2.3.1.117
   H2O + Succinyl-CoA + tetrahydrodipicolinate <=> N-Succinyl-L-2-amino-6-oxopimelate + CoA  (cytosol)
   Genes: blm:BLLJ_1526

5. (S)-2,3,4,5-tetrahydropyridine-2,6-dicarboxylate:NAD(P)+ oxidoreductase (rxn27816_c), EC 1.3.1.26
   tetrahydrodipicolinate + NAD <=> Dihydrodipicolinate + NADH + H+  (cytosol)
   Genes: blm:BLLJ_0418

6. (S)-2,3,4,5-tetrahydropyridine-2,6-dicarboxylate:NAD(P)+ oxidoreductase (rxn27815_c), EC 1.3.1.26
   NADP + tetrahydrodipicolinate <=> NADPH + H+ + Dihydrodipicolinate  (cytosol)
   Genes: blm:BLLJ_0418

7. N-Succinyl-LL-2,6-diaminoheptanedioate amidohydrolase (rxn01973_c), EC 3.5.1.18
   N-Succinyl-L-2,6-diaminopimelate + H2O <=> LL-2,6-Diaminopimelate + Succinate  (cytosol)
   Genes: blf:BLIF_1826 or blm:BLLJ_0746 or smb:smi_1943

8. DAPE (rxn27789_c), EC 5.1.1.7
   LL-2,6-Diaminopimelate <=> meso-2,6-Diaminopimelate  (cytosol)
   Genes: blm:BLLJ_1359

9. DAP-decarboxylase (rxn27788_c), EC 4.1.1.20
   meso-2,6-Diaminopimelate + H+ => L-Lysine + CO2  (cytosol)
   Genes: blm:BLLJ_1757

10. Udp-N-Acetylmuramoyl-L-Alanyl-D-Glutamate:(L)-Meso-2,6-Diaminoheptanedioate Gamma-Ligase (Adp-Forming) (rxn02011_c), EC 6.3.2.13
   ATP + meso-2,6-Diaminopimelate + UDP-N-acetylmuramoyl-L-alanyl-D-glutamate => UDP-N-acetylmuramoyl-L-alanyl-D-gamma-glutamyl-meso-2-6-diaminopimelate + ADP + Phosphate + H+  (cytosol)
   Genes: blo:BL1356 or saq:Sare_3443

11. UDP-N-acetylmuramoyl-L-alanyl-D-glutamyl-meso-2,6-diaminopimeloyl-D-alanyl-D-alanine synthetase (rxn13914_c), EC 6.3.2.10, 6.3.2.15
   ATP + Ala-Ala + UDP-N-acetylmuramoyl-L-alanyl-D-gamma-glutamyl-meso-2-6-diaminopimelate <=> ADP + Phosphate + H+ + UDP-N-acetylmuramoyl-L-alanyl-D-glutamyl-6-carboxy-L-lysyl-D-alanyl- D-alanine  (cytosol)
   Genes: net:Neut_0908 or blo:BL1319

Genes: pchi:PC41400_22700, blm:BLLJ_1757, blm:BLLJ_0418, blf:BLIF_1826, blm:BLLJ_0746, smb:smi_1943, blo:BL1356, saq:Sare_3443, blm:BLLJ_0563, blm:BLLJ_1526, dgi:Desgi_0526, kbs:EPA93_25850, net:Neut_0908, blo:BL1319, blm:BLLJ_1359